Path2Models BMID000000141009: genome-scale metabolic model of Thermovirga lienii (strain ATCC BAA-1197 / DSM 17291 / Cas60314)
Generated automatically from KEGG and MetaCyc with the SuBliMinaL Toolbox for the Path2Models project (PMID 24180668). The file also holds 1283 placeholder transport steps without genes, one for each metabolite, which are not listed.

The model has 1267 reactions, 2503 metabolites and 966 genes. Metabolites by compartment: intracellular 1235, extracellular 1235, biomass 33.
The model assigns no subsystems; reactions are grouped by the KEGG pathway of their KEGG reaction, so a group may be only a fragment of its pathway. Arrows are two-way because the pipeline did not curate directions.

Subsystems (reactions, genes):
- Reactions with no subsystem: 441, 264
- Purine metabolism: 80, 91
- Pyrimidine metabolism: 75, 56
- Arginine and proline metabolism: 51, 70
- Fatty acid biosynthesis: 43, 7
- Glycolysis / Gluconeogenesis: 35, 63
- Pyruvate metabolism: 33, 48
- Cysteine and methionine metabolism: 33, 42
- Glycine, serine and threonine metabolism: 32, 58
- Phenylalanine, tyrosine and tryptophan biosynthesis: 30, 37
- Alanine, aspartate and glutamate metabolism: 28, 44
- Aminoacyl-tRNA biosynthesis: 27, 55
- Porphyrin and chlorophyll metabolism: 26, 27
- Methane metabolism: 24, 47
- Amino sugar and nucleotide sugar metabolism: 24, 28
- Carbon fixation pathways in prokaryotes: 24, 58
- Lysine biosynthesis: 24, 42
- Valine, leucine and isoleucine biosynthesis: 24, 30
- One carbon pool by folate: 23, 25
- Pantothenate and CoA biosynthesis: 23, 35
- Citrate cycle (TCA cycle): 22, 41
- Carbon fixation in photosynthetic organisms: 18, 34
- Glyoxylate and dicarboxylate metabolism: 18, 27
- Lipopolysaccharide biosynthesis: 18, 21
- Pentose phosphate pathway: 17, 35
- Histidine metabolism: 17, 31
- Folate biosynthesis: 17, 14
- Terpenoid backbone biosynthesis: 15, 15
- Nicotinate and nicotinamide metabolism: 15, 12
- Peptidoglycan biosynthesis: 14, 23
- Phenylalanine metabolism: 14, 14
- Butanoate metabolism: 13, 26
- Nitrogen metabolism: 13, 16
- Riboflavin metabolism: 13, 14
- Glycerophospholipid metabolism: 12, 16
- Propanoate metabolism: 12, 17
- Thiamine metabolism: 12, 9
- Fructose and mannose metabolism: 11, 14
- Glutathione metabolism: 11, 7
- Valine, leucine and isoleucine degradation: 11, 22
- Tryptophan metabolism: 9, 9
- Galactose metabolism: 8, 6
- beta-Alanine metabolism: 8, 7
- Lysine degradation: 8, 11
- Selenocompound metabolism: 8, 8
- Biotin metabolism: 8, 4
- D-Glutamine and D-glutamate metabolism: 7, 14
- Glycerolipid metabolism: 7, 7
- Biosynthesis of unsaturated fatty acids: 6, 5
- Starch and sucrose metabolism: 5, 7
- Fatty acid degradation: 5, 5
- Cyanoamino acid metabolism: 5, 10
- Taurine and hypotaurine metabolism: 5, 11
- Tyrosine metabolism: 5, 7
- Benzoate degradation: 5, 4
- C5-Branched dibasic acid metabolism: 4, 11
- Tropane, piperidine and pyridine alkaloid biosynthesis: 4, 6
- Xylene degradation: 4, 4
- Sulfur metabolism: 3, 6
- Glucosinolate biosynthesis: 3, 3
- Chloroalkane and chloroalkene degradation: 3, 2
- Dioxin degradation: 3, 3
- alpha-Linolenic acid metabolism: 3, 1
- Pentose and glucuronate interconversions: 2, 4
- Synthesis and degradation of ketone bodies: 2, 2
- Novobiocin biosynthesis: 2, 7
- Isoquinoline alkaloid biosynthesis: 2, 5
- D-Alanine metabolism: 2, 10
- Naphthalene degradation: 2, 1
- Vitamin B6 metabolism: 2, 5
- Fatty acid elongation: 2, 2
- Aminobenzoate degradation: 2, 1
- Butirosin and neomycin biosynthesis: 2, 3
- Inositol phosphate metabolism: 1, 2
- Ubiquinone and other terpenoid-quinone biosynthesis: 1, 5
- Benzoxazinoid biosynthesis: 1, 4
- Arachidonic acid metabolism: 1, 2
- Zeatin biosynthesis: 1, 1
- Biosynthesis of ansamycins: 1, 5
- Streptomycin biosynthesis: 1, 1
- Geraniol degradation: 1, 1
- Nitrotoluene degradation: 1, 4
- Ascorbate and aldarate metabolism: 1, 1
- Chlorocyclohexane and chlorobenzene degradation: 1, 1
- Caprolactam degradation: 1, 0
- Biosynthesis of type II polyketide products: 1, 1
- Atrazine degradation: 1, 1

Biomass reaction BIOMASS_REACTION: glycine + L-tyrosine zwitterion + L-aspartate(1-) + L-lysinium(1+) + L-threonine zwitterion + L-isoleucine zwitterion + L-leucine zwitterion + L-valine zwitterion + L-argininium(1+) + L-asparagine zwitterion + glutamate(1-) + L-glutamine zwitterion + L-proline + L-histidine zwitterion + L-alanine zwitterion + L-serine + L-cysteine zwitterion + L-methionine zwitterion + L-phenylalanine + L-tryptophan zwitterion + AMP + GMP(3-) + CMP + UMP(2-) + dAMP + dGMP(2-) + dCMP(2-) + dTMP + glycogen + ATP => ADP + phosphate + biomass